One subsystem of ecModel_batch (SysBioChalmers/EnzymeConstrained_humanModels), a genome-scale metabolic model of Homo sapiens: 438 reactions and 4 genes (part 3 of 3).

- 0.0095785 prot_O95573 [extracellular] + pmet_HMR_2983_REV [endoplasmic reticulum] → (8Z,11Z,14Z,17Z)-eicosatetraenoyl-CoA [endoplasmic reticulum] + AMP [endoplasmic reticulum] + PPi [endoplasmic reticulum]. (reversible) (No2), encoded by ACSL3.
- 0.0095785 prot_P33121 [extracellular] + pmet_HMR_2983_REV [endoplasmic reticulum] → (8Z,11Z,14Z,17Z)-eicosatetraenoyl-CoA [endoplasmic reticulum] + AMP [endoplasmic reticulum] + PPi [endoplasmic reticulum]. (reversible) (No3), encoded by ACSL1.
- 0.00023148 prot_O95573 [extracellular] + pmet_HMR_2983 [endoplasmic reticulum] → ATP [endoplasmic reticulum] + CoA [endoplasmic reticulum] + omega-3-arachidonic acid [endoplasmic reticulum]. (No2), encoded by ACSL3.
- 0.00023148 prot_P33121 [extracellular] + pmet_HMR_2983 [endoplasmic reticulum] → ATP [endoplasmic reticulum] + CoA [endoplasmic reticulum] + omega-3-arachidonic acid [endoplasmic reticulum]. (No3), encoded by ACSL1.
- (5Z,8Z,11Z,14Z,17Z)-eicosapentaenoyl-CoA + AMP + PPi → pmet_HMR_2984 in the endoplasmic reticulum. (arm), encoded by ACSL4 or ACSL3 or ACSL1.
- 0.00023148 prot_O60488 [extracellular] + pmet_HMR_2984 [endoplasmic reticulum] → ATP [endoplasmic reticulum] + CoA [endoplasmic reticulum] + EPA [endoplasmic reticulum]. (No1), encoded by ACSL4.
- ATP + CoA + EPA → pmet_HMR_2984_REV in the endoplasmic reticulum. (reversible) (arm), encoded by ACSL4 or ACSL3 or ACSL1.
- 0.0095785 prot_O60488 [extracellular] + pmet_HMR_2984_REV [endoplasmic reticulum] → (5Z,8Z,11Z,14Z,17Z)-eicosapentaenoyl-CoA [endoplasmic reticulum] + AMP [endoplasmic reticulum] + PPi [endoplasmic reticulum]. (reversible) (No1), encoded by ACSL4.
- 0.0095785 prot_O95573 [extracellular] + pmet_HMR_2984_REV [endoplasmic reticulum] → (5Z,8Z,11Z,14Z,17Z)-eicosapentaenoyl-CoA [endoplasmic reticulum] + AMP [endoplasmic reticulum] + PPi [endoplasmic reticulum]. (reversible) (No2), encoded by ACSL3.
- 0.0095785 prot_P33121 [extracellular] + pmet_HMR_2984_REV [endoplasmic reticulum] → (5Z,8Z,11Z,14Z,17Z)-eicosapentaenoyl-CoA [endoplasmic reticulum] + AMP [endoplasmic reticulum] + PPi [endoplasmic reticulum]. (reversible) (No3), encoded by ACSL1.
- 0.00023148 prot_O95573 [extracellular] + pmet_HMR_2984 [endoplasmic reticulum] → ATP [endoplasmic reticulum] + CoA [endoplasmic reticulum] + EPA [endoplasmic reticulum]. (No2), encoded by ACSL3.
- 0.00023148 prot_P33121 [extracellular] + pmet_HMR_2984 [endoplasmic reticulum] → ATP [endoplasmic reticulum] + CoA [endoplasmic reticulum] + EPA [endoplasmic reticulum]. (No3), encoded by ACSL1.
- (7Z,10Z,13Z,16Z,19Z)-docosapentaenoyl-CoA + AMP + PPi → pmet_HMR_2985 in the endoplasmic reticulum. (arm), encoded by ACSL4 or ACSL3 or ACSL1.
- 0.00023148 prot_O60488 [extracellular] + pmet_HMR_2985 [endoplasmic reticulum] → ATP [endoplasmic reticulum] + CoA [endoplasmic reticulum] + DPA [endoplasmic reticulum]. (No1), encoded by ACSL4.
- ATP + CoA + DPA → pmet_HMR_2985_REV in the endoplasmic reticulum. (reversible) (arm), encoded by ACSL4 or ACSL3 or ACSL1.
- 0.0095785 prot_O60488 [extracellular] + pmet_HMR_2985_REV [endoplasmic reticulum] → (7Z,10Z,13Z,16Z,19Z)-docosapentaenoyl-CoA [endoplasmic reticulum] + AMP [endoplasmic reticulum] + PPi [endoplasmic reticulum]. (reversible) (No1), encoded by ACSL4.
- 0.0095785 prot_O95573 [extracellular] + pmet_HMR_2985_REV [endoplasmic reticulum] → (7Z,10Z,13Z,16Z,19Z)-docosapentaenoyl-CoA [endoplasmic reticulum] + AMP [endoplasmic reticulum] + PPi [endoplasmic reticulum]. (reversible) (No2), encoded by ACSL3.
- 0.0095785 prot_P33121 [extracellular] + pmet_HMR_2985_REV [endoplasmic reticulum] → (7Z,10Z,13Z,16Z,19Z)-docosapentaenoyl-CoA [endoplasmic reticulum] + AMP [endoplasmic reticulum] + PPi [endoplasmic reticulum]. (reversible) (No3), encoded by ACSL1.
- 0.00023148 prot_O95573 [extracellular] + pmet_HMR_2985 [endoplasmic reticulum] → ATP [endoplasmic reticulum] + CoA [endoplasmic reticulum] + DPA [endoplasmic reticulum]. (No2), encoded by ACSL3.
- 0.00023148 prot_P33121 [extracellular] + pmet_HMR_2985 [endoplasmic reticulum] → ATP [endoplasmic reticulum] + CoA [endoplasmic reticulum] + DPA [endoplasmic reticulum]. (No3), encoded by ACSL1.
- (9Z,12Z,15Z,18Z,21Z)-TPA + ATP + CoA → pmet_HMR_2986 in the endoplasmic reticulum. (arm), encoded by ACSL4 or ACSL3 or ACSL1.
- 0.0095785 prot_O60488 [extracellular] + pmet_HMR_2986 [endoplasmic reticulum] → (9Z,12Z,15Z,18Z,21Z)-tetracosapentaenoyl-CoA [endoplasmic reticulum] + AMP [endoplasmic reticulum] + PPi [endoplasmic reticulum]. (No1), encoded by ACSL4.
- (9Z,12Z,15Z,18Z,21Z)-tetracosapentaenoyl-CoA + AMP + PPi → pmet_HMR_2986_REV in the endoplasmic reticulum. (reversible) (arm), encoded by ACSL4 or ACSL3 or ACSL1.
- 0.00023148 prot_O60488 [extracellular] + pmet_HMR_2986_REV [endoplasmic reticulum] → (9Z,12Z,15Z,18Z,21Z)-TPA [endoplasmic reticulum] + ATP [endoplasmic reticulum] + CoA [endoplasmic reticulum]. (reversible) (No1), encoded by ACSL4.
- 0.00023148 prot_O95573 [extracellular] + pmet_HMR_2986_REV [endoplasmic reticulum] → (9Z,12Z,15Z,18Z,21Z)-TPA [endoplasmic reticulum] + ATP [endoplasmic reticulum] + CoA [endoplasmic reticulum]. (reversible) (No2), encoded by ACSL3.
- 0.00023148 prot_P33121 [extracellular] + pmet_HMR_2986_REV [endoplasmic reticulum] → (9Z,12Z,15Z,18Z,21Z)-TPA [endoplasmic reticulum] + ATP [endoplasmic reticulum] + CoA [endoplasmic reticulum]. (reversible) (No3), encoded by ACSL1.
- 0.0095785 prot_O95573 [extracellular] + pmet_HMR_2986 [endoplasmic reticulum] → (9Z,12Z,15Z,18Z,21Z)-tetracosapentaenoyl-CoA [endoplasmic reticulum] + AMP [endoplasmic reticulum] + PPi [endoplasmic reticulum]. (No2), encoded by ACSL3.
- 0.0095785 prot_P33121 [extracellular] + pmet_HMR_2986 [endoplasmic reticulum] → (9Z,12Z,15Z,18Z,21Z)-tetracosapentaenoyl-CoA [endoplasmic reticulum] + AMP [endoplasmic reticulum] + PPi [endoplasmic reticulum]. (No3), encoded by ACSL1.
- (6Z,9Z,12Z,15Z,18Z,21Z)-THA + ATP + CoA → pmet_HMR_2987 in the endoplasmic reticulum. (arm), encoded by ACSL4 or ACSL3 or ACSL1.
- 0.0095785 prot_O60488 [extracellular] + pmet_HMR_2987 [endoplasmic reticulum] → (6Z,9Z,12Z,15Z,18Z,21Z)-tetracosahexaenoyl-CoA [endoplasmic reticulum] + AMP [endoplasmic reticulum] + PPi [endoplasmic reticulum]. (No1), encoded by ACSL4.
- (6Z,9Z,12Z,15Z,18Z,21Z)-tetracosahexaenoyl-CoA + AMP + PPi → pmet_HMR_2987_REV in the endoplasmic reticulum. (reversible) (arm), encoded by ACSL4 or ACSL3 or ACSL1.
- 0.00023148 prot_O60488 [extracellular] + pmet_HMR_2987_REV [endoplasmic reticulum] → (6Z,9Z,12Z,15Z,18Z,21Z)-THA [endoplasmic reticulum] + ATP [endoplasmic reticulum] + CoA [endoplasmic reticulum]. (reversible) (No1), encoded by ACSL4.
- 0.00023148 prot_O95573 [extracellular] + pmet_HMR_2987_REV [endoplasmic reticulum] → (6Z,9Z,12Z,15Z,18Z,21Z)-THA [endoplasmic reticulum] + ATP [endoplasmic reticulum] + CoA [endoplasmic reticulum]. (reversible) (No2), encoded by ACSL3.
- 0.00023148 prot_P33121 [extracellular] + pmet_HMR_2987_REV [endoplasmic reticulum] → (6Z,9Z,12Z,15Z,18Z,21Z)-THA [endoplasmic reticulum] + ATP [endoplasmic reticulum] + CoA [endoplasmic reticulum]. (reversible) (No3), encoded by ACSL1.
- 0.0095785 prot_O95573 [extracellular] + pmet_HMR_2987 [endoplasmic reticulum] → (6Z,9Z,12Z,15Z,18Z,21Z)-tetracosahexaenoyl-CoA [endoplasmic reticulum] + AMP [endoplasmic reticulum] + PPi [endoplasmic reticulum]. (No2), encoded by ACSL3.
- 0.0095785 prot_P33121 [extracellular] + pmet_HMR_2987 [endoplasmic reticulum] → (6Z,9Z,12Z,15Z,18Z,21Z)-tetracosahexaenoyl-CoA [endoplasmic reticulum] + AMP [endoplasmic reticulum] + PPi [endoplasmic reticulum]. (No3), encoded by ACSL1.
- (4Z,7Z,10Z,13Z,16Z,19Z)-docosahexaenoyl-CoA + AMP + PPi → pmet_HMR_2988 in the endoplasmic reticulum. (arm), encoded by ACSL4 or ACSL3 or ACSL1.
- 0.00023148 prot_O60488 [extracellular] + pmet_HMR_2988 [endoplasmic reticulum] → ATP [endoplasmic reticulum] + CoA [endoplasmic reticulum] + DHA [endoplasmic reticulum]. (No1), encoded by ACSL4.
- ATP + CoA + DHA → pmet_HMR_2988_REV in the endoplasmic reticulum. (reversible) (arm), encoded by ACSL4 or ACSL3 or ACSL1.
- 0.0095785 prot_O60488 [extracellular] + pmet_HMR_2988_REV [endoplasmic reticulum] → (4Z,7Z,10Z,13Z,16Z,19Z)-docosahexaenoyl-CoA [endoplasmic reticulum] + AMP [endoplasmic reticulum] + PPi [endoplasmic reticulum]. (reversible) (No1), encoded by ACSL4.
- 0.0095785 prot_O95573 [extracellular] + pmet_HMR_2988_REV [endoplasmic reticulum] → (4Z,7Z,10Z,13Z,16Z,19Z)-docosahexaenoyl-CoA [endoplasmic reticulum] + AMP [endoplasmic reticulum] + PPi [endoplasmic reticulum]. (reversible) (No2), encoded by ACSL3.
- 0.0095785 prot_P33121 [extracellular] + pmet_HMR_2988_REV [endoplasmic reticulum] → (4Z,7Z,10Z,13Z,16Z,19Z)-docosahexaenoyl-CoA [endoplasmic reticulum] + AMP [endoplasmic reticulum] + PPi [endoplasmic reticulum]. (reversible) (No3), encoded by ACSL1.
- 0.00023148 prot_O95573 [extracellular] + pmet_HMR_2988 [endoplasmic reticulum] → ATP [endoplasmic reticulum] + CoA [endoplasmic reticulum] + DHA [endoplasmic reticulum]. (No2), encoded by ACSL3.
- 0.00023148 prot_P33121 [extracellular] + pmet_HMR_2988 [endoplasmic reticulum] → ATP [endoplasmic reticulum] + CoA [endoplasmic reticulum] + DHA [endoplasmic reticulum]. (No3), encoded by ACSL1.
- (11Z,14Z,17Z)-eicosatrienoic acid + ATP + CoA → pmet_HMR_2989 in the endoplasmic reticulum. (arm), encoded by ACSL4 or ACSL3 or ACSL1.
- 0.0095785 prot_O60488 [extracellular] + pmet_HMR_2989 [endoplasmic reticulum] → (11Z,14Z,17Z)-eicosatrienoyl-CoA [endoplasmic reticulum] + AMP [endoplasmic reticulum] + PPi [endoplasmic reticulum]. (No1), encoded by ACSL4.
- (11Z,14Z,17Z)-eicosatrienoyl-CoA + AMP + PPi → pmet_HMR_2989_REV in the endoplasmic reticulum. (reversible) (arm), encoded by ACSL4 or ACSL3 or ACSL1.
- 0.00023148 prot_O60488 [extracellular] + pmet_HMR_2989_REV [endoplasmic reticulum] → (11Z,14Z,17Z)-eicosatrienoic acid [endoplasmic reticulum] + ATP [endoplasmic reticulum] + CoA [endoplasmic reticulum]. (reversible) (No1), encoded by ACSL4.
- 0.00023148 prot_O95573 [extracellular] + pmet_HMR_2989_REV [endoplasmic reticulum] → (11Z,14Z,17Z)-eicosatrienoic acid [endoplasmic reticulum] + ATP [endoplasmic reticulum] + CoA [endoplasmic reticulum]. (reversible) (No2), encoded by ACSL3.
- 0.00023148 prot_P33121 [extracellular] + pmet_HMR_2989_REV [endoplasmic reticulum] → (11Z,14Z,17Z)-eicosatrienoic acid [endoplasmic reticulum] + ATP [endoplasmic reticulum] + CoA [endoplasmic reticulum]. (reversible) (No3), encoded by ACSL1.
- 0.0095785 prot_O95573 [extracellular] + pmet_HMR_2989 [endoplasmic reticulum] → (11Z,14Z,17Z)-eicosatrienoyl-CoA [endoplasmic reticulum] + AMP [endoplasmic reticulum] + PPi [endoplasmic reticulum]. (No2), encoded by ACSL3.
- 0.0095785 prot_P33121 [extracellular] + pmet_HMR_2989 [endoplasmic reticulum] → (11Z,14Z,17Z)-eicosatrienoyl-CoA [endoplasmic reticulum] + AMP [endoplasmic reticulum] + PPi [endoplasmic reticulum]. (No3), encoded by ACSL1.
- 13,16,19-docosatrienoic acid + ATP + CoA → pmet_HMR_2990 in the endoplasmic reticulum. (arm), encoded by ACSL4 or ACSL3 or ACSL1.
- 0.0095785 prot_O60488 [extracellular] + pmet_HMR_2990 [endoplasmic reticulum] → 13,16,19-docosatrienoyl-CoA [endoplasmic reticulum] + AMP [endoplasmic reticulum] + PPi [endoplasmic reticulum]. (No1), encoded by ACSL4.
- 13,16,19-docosatrienoyl-CoA + AMP + PPi → pmet_HMR_2990_REV in the endoplasmic reticulum. (reversible) (arm), encoded by ACSL4 or ACSL3 or ACSL1.
- 0.00023148 prot_O60488 [extracellular] + pmet_HMR_2990_REV [endoplasmic reticulum] → 13,16,19-docosatrienoic acid [endoplasmic reticulum] + ATP [endoplasmic reticulum] + CoA [endoplasmic reticulum]. (reversible) (No1), encoded by ACSL4.
- 0.00023148 prot_O95573 [extracellular] + pmet_HMR_2990_REV [endoplasmic reticulum] → 13,16,19-docosatrienoic acid [endoplasmic reticulum] + ATP [endoplasmic reticulum] + CoA [endoplasmic reticulum]. (reversible) (No2), encoded by ACSL3.
- 0.00023148 prot_P33121 [extracellular] + pmet_HMR_2990_REV [endoplasmic reticulum] → 13,16,19-docosatrienoic acid [endoplasmic reticulum] + ATP [endoplasmic reticulum] + CoA [endoplasmic reticulum]. (reversible) (No3), encoded by ACSL1.
- 0.0095785 prot_O95573 [extracellular] + pmet_HMR_2990 [endoplasmic reticulum] → 13,16,19-docosatrienoyl-CoA [endoplasmic reticulum] + AMP [endoplasmic reticulum] + PPi [endoplasmic reticulum]. (No2), encoded by ACSL3.
- 0.0095785 prot_P33121 [extracellular] + pmet_HMR_2990 [endoplasmic reticulum] → 13,16,19-docosatrienoyl-CoA [endoplasmic reticulum] + AMP [endoplasmic reticulum] + PPi [endoplasmic reticulum]. (No3), encoded by ACSL1.
- AMP + linoleoyl-CoA + PPi → pmet_HMR_2991 in the endoplasmic reticulum. (arm), encoded by ACSL4 or ACSL3 or ACSL1.
- 0.00023148 prot_O60488 [extracellular] + pmet_HMR_2991 [endoplasmic reticulum] → ATP [endoplasmic reticulum] + CoA [endoplasmic reticulum] + linoleate [endoplasmic reticulum]. (No1), encoded by ACSL4.
- ATP + CoA + linoleate → pmet_HMR_2991_REV in the endoplasmic reticulum. (reversible) (arm), encoded by ACSL4 or ACSL3 or ACSL1.
- 0.0095785 prot_O60488 [extracellular] + pmet_HMR_2991_REV [endoplasmic reticulum] → AMP [endoplasmic reticulum] + linoleoyl-CoA [endoplasmic reticulum] + PPi [endoplasmic reticulum]. (reversible) (No1), encoded by ACSL4.
- 0.0095785 prot_O95573 [extracellular] + pmet_HMR_2991_REV [endoplasmic reticulum] → AMP [endoplasmic reticulum] + linoleoyl-CoA [endoplasmic reticulum] + PPi [endoplasmic reticulum]. (reversible) (No2), encoded by ACSL3.
- 0.0095785 prot_P33121 [extracellular] + pmet_HMR_2991_REV [endoplasmic reticulum] → AMP [endoplasmic reticulum] + linoleoyl-CoA [endoplasmic reticulum] + PPi [endoplasmic reticulum]. (reversible) (No3), encoded by ACSL1.
- 0.00023148 prot_O95573 [extracellular] + pmet_HMR_2991 [endoplasmic reticulum] → ATP [endoplasmic reticulum] + CoA [endoplasmic reticulum] + linoleate [endoplasmic reticulum]. (No2), encoded by ACSL3.
- 0.00023148 prot_P33121 [extracellular] + pmet_HMR_2991 [endoplasmic reticulum] → ATP [endoplasmic reticulum] + CoA [endoplasmic reticulum] + linoleate [endoplasmic reticulum]. (No3), encoded by ACSL1.
- AMP + gamma-linolenoyl-CoA + PPi → pmet_HMR_2992 in the endoplasmic reticulum. (arm), encoded by ACSL4 or ACSL3 or ACSL1.
- 0.00023148 prot_O60488 [extracellular] + pmet_HMR_2992 [endoplasmic reticulum] → ATP [endoplasmic reticulum] + CoA [endoplasmic reticulum] + gamma-linolenate [endoplasmic reticulum]. (No1), encoded by ACSL4.
- ATP + CoA + gamma-linolenate → pmet_HMR_2992_REV in the endoplasmic reticulum. (reversible) (arm), encoded by ACSL4 or ACSL3 or ACSL1.
- 0.0095785 prot_O60488 [extracellular] + pmet_HMR_2992_REV [endoplasmic reticulum] → AMP [endoplasmic reticulum] + gamma-linolenoyl-CoA [endoplasmic reticulum] + PPi [endoplasmic reticulum]. (reversible) (No1), encoded by ACSL4.
- 0.0095785 prot_O95573 [extracellular] + pmet_HMR_2992_REV [endoplasmic reticulum] → AMP [endoplasmic reticulum] + gamma-linolenoyl-CoA [endoplasmic reticulum] + PPi [endoplasmic reticulum]. (reversible) (No2), encoded by ACSL3.
- 0.0095785 prot_P33121 [extracellular] + pmet_HMR_2992_REV [endoplasmic reticulum] → AMP [endoplasmic reticulum] + gamma-linolenoyl-CoA [endoplasmic reticulum] + PPi [endoplasmic reticulum]. (reversible) (No3), encoded by ACSL1.
- 0.00023148 prot_O95573 [extracellular] + pmet_HMR_2992 [endoplasmic reticulum] → ATP [endoplasmic reticulum] + CoA [endoplasmic reticulum] + gamma-linolenate [endoplasmic reticulum]. (No2), encoded by ACSL3.
- 0.00023148 prot_P33121 [extracellular] + pmet_HMR_2992 [endoplasmic reticulum] → ATP [endoplasmic reticulum] + CoA [endoplasmic reticulum] + gamma-linolenate [endoplasmic reticulum]. (No3), encoded by ACSL1.
- AMP + dihomo-gamma-linolenoyl-CoA + PPi → pmet_HMR_2994 in the endoplasmic reticulum. (arm), encoded by ACSL4 or ACSL3 or ACSL1.
- 0.00023148 prot_O60488 [extracellular] + pmet_HMR_2994 [endoplasmic reticulum] → ATP [endoplasmic reticulum] + CoA [endoplasmic reticulum] + dihomo-gamma-linolenate [endoplasmic reticulum]. (No1), encoded by ACSL4.
- ATP + CoA + dihomo-gamma-linolenate → pmet_HMR_2994_REV in the endoplasmic reticulum. (reversible) (arm), encoded by ACSL4 or ACSL3 or ACSL1.
- 0.0095785 prot_O60488 [extracellular] + pmet_HMR_2994_REV [endoplasmic reticulum] → AMP [endoplasmic reticulum] + dihomo-gamma-linolenoyl-CoA [endoplasmic reticulum] + PPi [endoplasmic reticulum]. (reversible) (No1), encoded by ACSL4.
- 0.0095785 prot_O95573 [extracellular] + pmet_HMR_2994_REV [endoplasmic reticulum] → AMP [endoplasmic reticulum] + dihomo-gamma-linolenoyl-CoA [endoplasmic reticulum] + PPi [endoplasmic reticulum]. (reversible) (No2), encoded by ACSL3.
- 0.0095785 prot_P33121 [extracellular] + pmet_HMR_2994_REV [endoplasmic reticulum] → AMP [endoplasmic reticulum] + dihomo-gamma-linolenoyl-CoA [endoplasmic reticulum] + PPi [endoplasmic reticulum]. (reversible) (No3), encoded by ACSL1.
- 0.00023148 prot_O95573 [extracellular] + pmet_HMR_2994 [endoplasmic reticulum] → ATP [endoplasmic reticulum] + CoA [endoplasmic reticulum] + dihomo-gamma-linolenate [endoplasmic reticulum]. (No2), encoded by ACSL3.
- 0.00023148 prot_P33121 [extracellular] + pmet_HMR_2994 [endoplasmic reticulum] → ATP [endoplasmic reticulum] + CoA [endoplasmic reticulum] + dihomo-gamma-linolenate [endoplasmic reticulum]. (No3), encoded by ACSL1.
- AMP + arachidonyl-CoA + PPi → pmet_HMR_2996 in the endoplasmic reticulum. (arm), encoded by ACSL4 or ACSL3 or ACSL1.
- 0.00023148 prot_O60488 [extracellular] + pmet_HMR_2996 [endoplasmic reticulum] → arachidonate [endoplasmic reticulum] + ATP [endoplasmic reticulum] + CoA [endoplasmic reticulum]. (No1), encoded by ACSL4.
- arachidonate + ATP + CoA → pmet_HMR_2996_REV in the endoplasmic reticulum. (reversible) (arm), encoded by ACSL4 or ACSL3 or ACSL1.
- 0.0095785 prot_O60488 [extracellular] + pmet_HMR_2996_REV [endoplasmic reticulum] → AMP [endoplasmic reticulum] + arachidonyl-CoA [endoplasmic reticulum] + PPi [endoplasmic reticulum]. (reversible) (No1), encoded by ACSL4.
- 0.0095785 prot_O95573 [extracellular] + pmet_HMR_2996_REV [endoplasmic reticulum] → AMP [endoplasmic reticulum] + arachidonyl-CoA [endoplasmic reticulum] + PPi [endoplasmic reticulum]. (reversible) (No2), encoded by ACSL3.
- 0.0095785 prot_P33121 [extracellular] + pmet_HMR_2996_REV [endoplasmic reticulum] → AMP [endoplasmic reticulum] + arachidonyl-CoA [endoplasmic reticulum] + PPi [endoplasmic reticulum]. (reversible) (No3), encoded by ACSL1.
- 0.00023148 prot_O95573 [extracellular] + pmet_HMR_2996 [endoplasmic reticulum] → arachidonate [endoplasmic reticulum] + ATP [endoplasmic reticulum] + CoA [endoplasmic reticulum]. (No2), encoded by ACSL3.
- 0.00023148 prot_P33121 [extracellular] + pmet_HMR_2996 [endoplasmic reticulum] → arachidonate [endoplasmic reticulum] + ATP [endoplasmic reticulum] + CoA [endoplasmic reticulum]. (No3), encoded by ACSL1.
- (7Z,10Z,13Z,16Z)-docosatetraenoyl-CoA + AMP + PPi → pmet_HMR_2998 in the endoplasmic reticulum. (arm), encoded by ACSL4 or ACSL3 or ACSL1.
- 0.00023148 prot_O60488 [extracellular] + pmet_HMR_2998 [endoplasmic reticulum] → adrenic acid [endoplasmic reticulum] + ATP [endoplasmic reticulum] + CoA [endoplasmic reticulum]. (No1), encoded by ACSL4.
- adrenic acid + ATP + CoA → pmet_HMR_2998_REV in the endoplasmic reticulum. (reversible) (arm), encoded by ACSL4 or ACSL3 or ACSL1.
- 0.0095785 prot_O60488 [extracellular] + pmet_HMR_2998_REV [endoplasmic reticulum] → (7Z,10Z,13Z,16Z)-docosatetraenoyl-CoA [endoplasmic reticulum] + AMP [endoplasmic reticulum] + PPi [endoplasmic reticulum]. (reversible) (No1), encoded by ACSL4.
- 0.0095785 prot_O95573 [extracellular] + pmet_HMR_2998_REV [endoplasmic reticulum] → (7Z,10Z,13Z,16Z)-docosatetraenoyl-CoA [endoplasmic reticulum] + AMP [endoplasmic reticulum] + PPi [endoplasmic reticulum]. (reversible) (No2), encoded by ACSL3.
- 0.0095785 prot_P33121 [extracellular] + pmet_HMR_2998_REV [endoplasmic reticulum] → (7Z,10Z,13Z,16Z)-docosatetraenoyl-CoA [endoplasmic reticulum] + AMP [endoplasmic reticulum] + PPi [endoplasmic reticulum]. (reversible) (No3), encoded by ACSL1.
- 0.00023148 prot_O95573 [extracellular] + pmet_HMR_2998 [endoplasmic reticulum] → adrenic acid [endoplasmic reticulum] + ATP [endoplasmic reticulum] + CoA [endoplasmic reticulum]. (No2), encoded by ACSL3.
- 0.00023148 prot_P33121 [extracellular] + pmet_HMR_2998 [endoplasmic reticulum] → adrenic acid [endoplasmic reticulum] + ATP [endoplasmic reticulum] + CoA [endoplasmic reticulum]. (No3), encoded by ACSL1.
- (9Z,12Z,15Z,18Z)-TTA + ATP + CoA → pmet_HMR_2999 in the endoplasmic reticulum. (arm), encoded by ACSL4 or ACSL3 or ACSL1.
- 0.0095785 prot_O60488 [extracellular] + pmet_HMR_2999 [endoplasmic reticulum] → (9Z,12Z,15Z,18Z)-tetracosatetraenoyl-CoA [endoplasmic reticulum] + AMP [endoplasmic reticulum] + PPi [endoplasmic reticulum]. (No1), encoded by ACSL4.
- (9Z,12Z,15Z,18Z)-tetracosatetraenoyl-CoA + AMP + PPi → pmet_HMR_2999_REV in the endoplasmic reticulum. (reversible) (arm), encoded by ACSL4 or ACSL3 or ACSL1.
- 0.00023148 prot_O60488 [extracellular] + pmet_HMR_2999_REV [endoplasmic reticulum] → (9Z,12Z,15Z,18Z)-TTA [endoplasmic reticulum] + ATP [endoplasmic reticulum] + CoA [endoplasmic reticulum]. (reversible) (No1), encoded by ACSL4.
- 0.00023148 prot_O95573 [extracellular] + pmet_HMR_2999_REV [endoplasmic reticulum] → (9Z,12Z,15Z,18Z)-TTA [endoplasmic reticulum] + ATP [endoplasmic reticulum] + CoA [endoplasmic reticulum]. (reversible) (No2), encoded by ACSL3.
- 0.00023148 prot_P33121 [extracellular] + pmet_HMR_2999_REV [endoplasmic reticulum] → (9Z,12Z,15Z,18Z)-TTA [endoplasmic reticulum] + ATP [endoplasmic reticulum] + CoA [endoplasmic reticulum]. (reversible) (No3), encoded by ACSL1.
- 0.0095785 prot_O95573 [extracellular] + pmet_HMR_2999 [endoplasmic reticulum] → (9Z,12Z,15Z,18Z)-tetracosatetraenoyl-CoA [endoplasmic reticulum] + AMP [endoplasmic reticulum] + PPi [endoplasmic reticulum]. (No2), encoded by ACSL3.
- 0.0095785 prot_P33121 [extracellular] + pmet_HMR_2999 [endoplasmic reticulum] → (9Z,12Z,15Z,18Z)-tetracosatetraenoyl-CoA [endoplasmic reticulum] + AMP [endoplasmic reticulum] + PPi [endoplasmic reticulum]. (No3), encoded by ACSL1.
- (6Z,9Z,12Z,15Z,18Z)-TPA + ATP + CoA → pmet_HMR_3000 in the endoplasmic reticulum. (arm), encoded by ACSL4 or ACSL3 or ACSL1.
- 0.0095785 prot_O60488 [extracellular] + pmet_HMR_3000 [endoplasmic reticulum] → (6Z,9Z,12Z,15Z,18Z)-tetracosapentaenoyl-CoA [endoplasmic reticulum] + AMP [endoplasmic reticulum] + PPi [endoplasmic reticulum]. (No1), encoded by ACSL4.
- (6Z,9Z,12Z,15Z,18Z)-tetracosapentaenoyl-CoA + AMP + PPi → pmet_HMR_3000_REV in the endoplasmic reticulum. (reversible) (arm), encoded by ACSL4 or ACSL3 or ACSL1.
- 0.00023148 prot_O60488 [extracellular] + pmet_HMR_3000_REV [endoplasmic reticulum] → (6Z,9Z,12Z,15Z,18Z)-TPA [endoplasmic reticulum] + ATP [endoplasmic reticulum] + CoA [endoplasmic reticulum]. (reversible) (No1), encoded by ACSL4.
- 0.00023148 prot_O95573 [extracellular] + pmet_HMR_3000_REV [endoplasmic reticulum] → (6Z,9Z,12Z,15Z,18Z)-TPA [endoplasmic reticulum] + ATP [endoplasmic reticulum] + CoA [endoplasmic reticulum]. (reversible) (No2), encoded by ACSL3.
- 0.00023148 prot_P33121 [extracellular] + pmet_HMR_3000_REV [endoplasmic reticulum] → (6Z,9Z,12Z,15Z,18Z)-TPA [endoplasmic reticulum] + ATP [endoplasmic reticulum] + CoA [endoplasmic reticulum]. (reversible) (No3), encoded by ACSL1.
- 0.0095785 prot_O95573 [extracellular] + pmet_HMR_3000 [endoplasmic reticulum] → (6Z,9Z,12Z,15Z,18Z)-tetracosapentaenoyl-CoA [endoplasmic reticulum] + AMP [endoplasmic reticulum] + PPi [endoplasmic reticulum]. (No2), encoded by ACSL3.
- 0.0095785 prot_P33121 [extracellular] + pmet_HMR_3000 [endoplasmic reticulum] → (6Z,9Z,12Z,15Z,18Z)-tetracosapentaenoyl-CoA [endoplasmic reticulum] + AMP [endoplasmic reticulum] + PPi [endoplasmic reticulum]. (No3), encoded by ACSL1.
- (4Z,7Z,10Z,13Z,16Z)-DPA + ATP + CoA → pmet_HMR_3001 in the endoplasmic reticulum. (arm), encoded by ACSL4 or ACSL3 or ACSL1.
- 0.0095785 prot_O60488 [extracellular] + pmet_HMR_3001 [endoplasmic reticulum] → (4Z,7Z,10Z,13Z,16Z)-docosapentaenoyl-CoA [endoplasmic reticulum] + AMP [endoplasmic reticulum] + PPi [endoplasmic reticulum]. (No1), encoded by ACSL4.
- (4Z,7Z,10Z,13Z,16Z)-docosapentaenoyl-CoA + AMP + PPi → pmet_HMR_3001_REV in the endoplasmic reticulum. (reversible) (arm), encoded by ACSL4 or ACSL3 or ACSL1.
- 0.00023148 prot_O60488 [extracellular] + pmet_HMR_3001_REV [endoplasmic reticulum] → (4Z,7Z,10Z,13Z,16Z)-DPA [endoplasmic reticulum] + ATP [endoplasmic reticulum] + CoA [endoplasmic reticulum]. (reversible) (No1), encoded by ACSL4.
- 0.00023148 prot_O95573 [extracellular] + pmet_HMR_3001_REV [endoplasmic reticulum] → (4Z,7Z,10Z,13Z,16Z)-DPA [endoplasmic reticulum] + ATP [endoplasmic reticulum] + CoA [endoplasmic reticulum]. (reversible) (No2), encoded by ACSL3.
- 0.00023148 prot_P33121 [extracellular] + pmet_HMR_3001_REV [endoplasmic reticulum] → (4Z,7Z,10Z,13Z,16Z)-DPA [endoplasmic reticulum] + ATP [endoplasmic reticulum] + CoA [endoplasmic reticulum]. (reversible) (No3), encoded by ACSL1.
- 0.0095785 prot_O95573 [extracellular] + pmet_HMR_3001 [endoplasmic reticulum] → (4Z,7Z,10Z,13Z,16Z)-docosapentaenoyl-CoA [endoplasmic reticulum] + AMP [endoplasmic reticulum] + PPi [endoplasmic reticulum]. (No2), encoded by ACSL3.
- 0.0095785 prot_P33121 [extracellular] + pmet_HMR_3001 [endoplasmic reticulum] → (4Z,7Z,10Z,13Z,16Z)-docosapentaenoyl-CoA [endoplasmic reticulum] + AMP [endoplasmic reticulum] + PPi [endoplasmic reticulum]. (No3), encoded by ACSL1.
- (11Z,14Z)-eicosadienoic acid + ATP + CoA → pmet_HMR_3002 in the endoplasmic reticulum. (arm), encoded by ACSL4 or ACSL3 or ACSL1.
- 0.0095785 prot_O60488 [extracellular] + pmet_HMR_3002 [endoplasmic reticulum] → (11Z,14Z)-eicosadienoyl-CoA [endoplasmic reticulum] + AMP [endoplasmic reticulum] + PPi [endoplasmic reticulum]. (No1), encoded by ACSL4.
- (11Z,14Z)-eicosadienoyl-CoA + AMP + PPi → pmet_HMR_3002_REV in the endoplasmic reticulum. (reversible) (arm), encoded by ACSL4 or ACSL3 or ACSL1.
- 0.00023148 prot_O60488 [extracellular] + pmet_HMR_3002_REV [endoplasmic reticulum] → (11Z,14Z)-eicosadienoic acid [endoplasmic reticulum] + ATP [endoplasmic reticulum] + CoA [endoplasmic reticulum]. (reversible) (No1), encoded by ACSL4.
- 0.00023148 prot_O95573 [extracellular] + pmet_HMR_3002_REV [endoplasmic reticulum] → (11Z,14Z)-eicosadienoic acid [endoplasmic reticulum] + ATP [endoplasmic reticulum] + CoA [endoplasmic reticulum]. (reversible) (No2), encoded by ACSL3.
- 0.00023148 prot_P33121 [extracellular] + pmet_HMR_3002_REV [endoplasmic reticulum] → (11Z,14Z)-eicosadienoic acid [endoplasmic reticulum] + ATP [endoplasmic reticulum] + CoA [endoplasmic reticulum]. (reversible) (No3), encoded by ACSL1.
- 0.0095785 prot_O95573 [extracellular] + pmet_HMR_3002 [endoplasmic reticulum] → (11Z,14Z)-eicosadienoyl-CoA [endoplasmic reticulum] + AMP [endoplasmic reticulum] + PPi [endoplasmic reticulum]. (No2), encoded by ACSL3.
- 0.0095785 prot_P33121 [extracellular] + pmet_HMR_3002 [endoplasmic reticulum] → (11Z,14Z)-eicosadienoyl-CoA [endoplasmic reticulum] + AMP [endoplasmic reticulum] + PPi [endoplasmic reticulum]. (No3), encoded by ACSL1.
- (13Z,16Z)-docosadienoic acid + ATP + CoA → pmet_HMR_3003 in the endoplasmic reticulum. (arm), encoded by ACSL4 or ACSL3 or ACSL1.
- 0.0095785 prot_O60488 [extracellular] + pmet_HMR_3003 [endoplasmic reticulum] → (13Z,16Z)-docosadienoyl-CoA [endoplasmic reticulum] + AMP [endoplasmic reticulum] + PPi [endoplasmic reticulum]. (No1), encoded by ACSL4.
- (13Z,16Z)-docosadienoyl-CoA + AMP + PPi → pmet_HMR_3003_REV in the endoplasmic reticulum. (reversible) (arm), encoded by ACSL4 or ACSL3 or ACSL1.
- 0.00023148 prot_O60488 [extracellular] + pmet_HMR_3003_REV [endoplasmic reticulum] → (13Z,16Z)-docosadienoic acid [endoplasmic reticulum] + ATP [endoplasmic reticulum] + CoA [endoplasmic reticulum]. (reversible) (No1), encoded by ACSL4.
- 0.00023148 prot_O95573 [extracellular] + pmet_HMR_3003_REV [endoplasmic reticulum] → (13Z,16Z)-docosadienoic acid [endoplasmic reticulum] + ATP [endoplasmic reticulum] + CoA [endoplasmic reticulum]. (reversible) (No2), encoded by ACSL3.
- 0.00023148 prot_P33121 [extracellular] + pmet_HMR_3003_REV [endoplasmic reticulum] → (13Z,16Z)-docosadienoic acid [endoplasmic reticulum] + ATP [endoplasmic reticulum] + CoA [endoplasmic reticulum]. (reversible) (No3), encoded by ACSL1.
- 0.0095785 prot_O95573 [extracellular] + pmet_HMR_3003 [endoplasmic reticulum] → (13Z,16Z)-docosadienoyl-CoA [endoplasmic reticulum] + AMP [endoplasmic reticulum] + PPi [endoplasmic reticulum]. (No2), encoded by ACSL3.
- 0.0095785 prot_P33121 [extracellular] + pmet_HMR_3003 [endoplasmic reticulum] → (13Z,16Z)-docosadienoyl-CoA [endoplasmic reticulum] + AMP [endoplasmic reticulum] + PPi [endoplasmic reticulum]. (No3), encoded by ACSL1.

Subsystem: Fatty acid activation (endoplasmic reticular)